Path2Models BMID000000141122: Pyrimidine metabolism
Organism: Brucella canis HSK A52141
60 reactions and 66 genes.
The model assigns no subsystems; reactions are grouped by the KEGG pathway of their KEGG reaction, so a group may be only a fragment of its pathway. Arrows are two-way because the pipeline did not curate directions.

reaction | equation | compartment | EC | gene rule | PMID
ATP:UMP phosphotransferase | UDP + ADP ⇌ ATP + UMP(2-) | intracellular | 2.7.4.14, 2.7.4.22, 2.7.4.25, 2.7.4.4 | BCA52141_I3324 or BCA52141_I1657 or MetaCyc_GJV1_1043_MONOMER or MetaCyc_GJV1_2099_MONOMER | -
UMP:diphosphate phospho-alpha-D-ribosyltransferase | uracil + 5-phosphoribosyl diphosphate ⇌ diphosphate(3-) + UMP(2-) | intracellular | 2.4.2.9 | BCA52141_II1470 or MetaCyc_GJV1_3118_MONOMER | -
Orotidine-5'-phosphate:diphosphate phospho-alpha-D-ribosyl-transferase | orotate + 5-phosphoribosyl diphosphate ⇌ diphosphate(3-) + orotidine 5'-phosphate(3-) | intracellular | 2.4.2.10 | BCA52141_I0676 or MetaCyc_GJV1_431_MONOMER | -
orotidine-5'-phosphate carboxy-lyase (UMP-forming) | H(+) + orotidine 5'-phosphate(3-) ⇌ CO(2) + UMP(2-) | intracellular | 4.1.1.23 | BCA52141_I1792 or MetaCyc_GJV1_1125_MONOMER | -
N-Carbamoyl-beta-alanine amidohydrolase | 2 H(+) + H2O + N-carbamoyl-beta-alaninate ⇌ CO(2) + beta-alanine zwitterion + NH4(+) | intracellular | 3.5.1.6 | - | -
CTP aminohydrolase | H(+) + H2O + CTP(3-) ⇌ UTP (3-) + NH4(+) | intracellular | 3.5.4.13 | BCA52141_I1193 | -
UTP:ammonia ligase (ADP-forming) | 2 H(+) + CTP(3-) + ADP + phosphate ⇌ UTP (3-) + NH4(+) + ATP | intracellular | 6.3.4.2 | BCA52141_I3363 | -
dCTP aminohydrolase | H(+) + H2O + dCTP(3-) ⇌ NH4(+) + dUTP(3-) | intracellular | 3.5.4.13, 3.5.4.14 | BCA52141_I1193 | -
dUTP nucleotidohydrolase | H2O + dUTP(3-) ⇌ H(+) + diphosphate(3-) + dUMP | intracellular | 3.6.1.19, 3.6.1.23 | BCA52141_I2522 or BCA52141_I1412 or MetaCyc_GJV1_1570_MONOMER | -
ATP:dUMP phosphotransferase | dUDP + ADP ⇌ dUMP + ATP | intracellular | 2.7.4.14, 2.7.4.22, 2.7.4.25, 2.7.4.4, 2.7.4.9, 2.7.4.- | BCA52141_I0145 | -
5,10-Methylenetetrahydrofolate:dUMP C-methyltransferase | (6R)-5,10-methylenetetrahydrofolate + dUMP ⇌ dTMP + dihydrofolate(2-) | intracellular | 2.1.1.45 | BCA52141_I2944 or MetaCyc_GJV1_1851_MONOMER | -
ATP:dTMP phosphotransferase | dTDP + ADP ⇌ dTMP + ATP | intracellular | 2.7.4.12, 2.7.4.9 | BCA52141_I0145 or MetaCyc_GJV1_93_MONOMER | -
Thymidylate 5'-phosphohydrolase | H2O + dTMP ⇌ thymidine + phosphate | intracellular | 3.1.3.35, 3.1.3.5 | BCA52141_I0313 | -
ATP:thymidine 5'-phosphotransferase | H(+) + dTMP + ADP ⇌ ATP + thymidine | intracellular | 2.7.1.21 | - | -
thymidine:phosphate deoxy-alpha-D-ribosyltransferase | thymidine + phosphate ⇌ thymine + 2-deoxy-alpha-D-ribose 1-phosphate(2-) | intracellular | 2.4.2.2, 2.4.2.4 | - | -
5,6-Dihydrothymine:NAD+ oxidoreductase | H(+) + NADH(2-) + thymine ⇌ 5,6-dihydrothymine + NAD(+) | intracellular | 1.3.1.1 | MetaCyc_GJV1_787_MONOMER | -
5,6-Dihydrothymine amidohydrolase | H2O + 5,6-dihydrothymine ⇌ H(+) + 3-ureido-isobutyrate | intracellular | 3.5.2.2 | BCA52141_I1242 or MetaCyc_GJV1_791_MONOMER | -
5,6-Dihydrothymine:NADP+ oxidoreductase | H(+) + thymine + NADPH ⇌ NADP(+) + 5,6-dihydrothymine | intracellular | 1.3.1.2 | MetaCyc_GJV1_787_MONOMER | -
NADPH:oxidized-thioredoxin oxidoreductase | H(+) + thioredoxin disulfide + NADPH ⇌ thioredoxin + NADP(+) | intracellular | 1.6.4.5, 1.8.1.9 | BCA52141_I0088 or BCA52141_I2788 or MetaCyc_GJV1_1752_MONOMER | -
5,6-Dihydrouracil:NADP+ oxidoreductase | H(+) + uracil + NADPH ⇌ NADP(+) + 5,6-dihydrouracil | intracellular | 1.3.1.1, 1.3.1.2 | MetaCyc_GJV1_787_MONOMER | -
5,6-Dihydrouracil amidohydrolase | H2O + 5,6-dihydrouracil ⇌ H(+) + N-carbamoyl-beta-alaninate | intracellular | 3.5.2.2 | BCA52141_I1242 or MetaCyc_GJV1_791_MONOMER | -
5,6-Dihydrouracil:NAD+ oxidoreductase | H(+) + NADH(2-) + uracil ⇌ 5,6-dihydrouracil + NAD(+) | intracellular | 1.3.1.1 | MetaCyc_GJV1_787_MONOMER | -
(S)-dihydroorotate:NAD+ oxidoreductase | H(+) + NADH(2-) + orotate ⇌ (S)-dihydroorotate + NAD(+) | intracellular | 1.3.1.14, 1.3.3.2, 1.3.99.11 | BCA52141_I1185 or MetaCyc_GJV1_758_MONOMER | -
(S)-dihydroorotate amidohydrolase | H2O + (S)-dihydroorotate ⇌ H(+) + N-carbamoyl-L-aspartate(2-) | intracellular | 3.5.2.3 | BCA52141_I0654 or BCA52141_II0319 or MetaCyc_GJV1_2379_MONOMER or MetaCyc_GJV1_416_MONOMER | -
carbamoyl-phosphate:L-aspartate carbamoyltransferase | H(+) + N-carbamoyl-L-aspartate(2-) + phosphate ⇌ carbamoyl phosphate(2-) + L-aspartate(1-) | intracellular | 2.1.3.2 | BCA52141_II0320 or MetaCyc_GJV1_2380_MONOMER | -
hydrogen-carbonate:L-glutamine amido-ligase (ADP-forming, carbamate-phosphorylating) | H2O + 2 ATP + L-glutamine zwitterion + bicarbonate ⇌ 2 H(+) + carbamoyl phosphate(2-) + 2 ADP + L-glutamate + phosphate | intracellular | 6.3.5.5 | BCA52141_I2805 or BCA52141_I2812 or MetaCyc_GJV1_1761_MONOMER or MetaCyc_GJV1_1766_MONOMER | -
UTP:L-glutamine amido-ligase (ADP-forming) | 2 H(+) + CTP(3-) + ADP + L-glutamate + phosphate ⇌ UTP (3-) + H2O + ATP + L-glutamine zwitterion | intracellular | 6.3.4.2 | BCA52141_I3363 or MetaCyc_GJV1_1588_MONOMER or MetaCyc_GJV1_2123_MONOMER | -
UTP:RNA uridylyltransferase | diphosphate(3-) + A 3'-phosphopolynucleotide ⇌ UTP (3-) + A 3'-phosphopolynucleotide | intracellular | 2.7.7.48, 2.7.7.52, 2.7.7.6 | BCA52141_I0679 or BCA52141_I3195 or BCA52141_I3198 or BCA52141_I3238 | -
polyribonucleotide:phosphate uridylyltransferase | UDP + A 3'-phosphopolynucleotide ⇌ A 3'-phosphopolynucleotide + phosphate | intracellular | 2.7.7.8 | BCA52141_I1726 | -
CTP:RNA cytidylyltransferase (DNA-directed) | A 3'-phosphopolynucleotide + CTP(3-) ⇌ diphosphate(3-) + A 3'-phosphopolynucleotide | intracellular | 2.7.7.48, 2.7.7.6 | BCA52141_I0679 or BCA52141_I3195 or BCA52141_I3198 or BCA52141_I3238 | -
polyribonucleotide:phosphate cytidylyltransferase | CDP + A 3'-phosphopolynucleotide ⇌ A 3'-phosphopolynucleotide + phosphate | intracellular | 2.7.7.8 | BCA52141_I1726 | -
Deoxycytidine triphosphate:DNA deoxynucleotidyltransferase (DNA-directed) | diphosphate(3-) + DNA ⇌ dCTP(3-) + DNA | intracellular | 2.7.7.7 | BCA52141_I0143 or BCA52141_I0408 or BCA52141_I0624 or BCA52141_I1494 or BCA52141_I1645 or BCA52141_I1697 or BCA52141_I1892 or BCA52141_I1917 or BCA52141_II0287 or BCA52141_II1566 | -
ATP:dCDP phosphotransferase | H(+) + ATP + dCDP ⇌ dCTP(3-) + ADP | intracellular | 2.7.4.6 | BCA52141_I0617 or MetaCyc_GJV1_391_MONOMER | -
deoxythymidine triphosphate:DNA deoxynucleotidyltransferase (DNA-directed) | diphosphate(3-) + DNA ⇌ dTTP(3-) + DNA | intracellular | 2.7.7.7 | BCA52141_I0143 or BCA52141_I0408 or BCA52141_I0624 or BCA52141_I1494 or BCA52141_I1645 or BCA52141_I1697 or BCA52141_I1892 or BCA52141_I1917 or BCA52141_II0287 or BCA52141_II1566 | -
ATP:dTDP phosphotransferase | H(+) + dTDP + ATP ⇌ dTTP(3-) + ADP | intracellular | 2.7.4.6 | BCA52141_I0617 | -
Uridine triphosphate pyrophosphohydrolase | H(+) + diphosphate(3-) + UMP(2-) ⇌ UTP (3-) + H2O | intracellular | 3.1.3.31, 3.1.4.1, 3.6.1.19, 3.6.1.23, 3.6.1.8, 3.6.1.9 | BCA52141_I0027 or BCA52141_I1412 | -
ATP:UDP phosphotransferase | H(+) + UDP + ATP ⇌ UTP (3-) + ADP | intracellular | 2.7.4.6 | BCA52141_I0617 or MetaCyc_GJV1_391_MONOMER | -
CTP diphosphohydrolase (diphosphate-forming) | H2O + CTP(3-) ⇌ H(+) + diphosphate(3-) + CMP | intracellular | 3.6.1.-, 3.6.1.19, 3.6.1.8 | BCA52141_I0027 | -
(S)-dihydroorotate:fumarate oxidoreductase | orotate + succinate(2-) ⇌ (S)-dihydroorotate + fumarate(2-) | intracellular | 1.3.98.1 | BCA52141_I1185 or MetaCyc_GJV1_758_MONOMER | -
(S)-dihydroorotate:quinone oxidoreductase | orotate + a quinol ⇌ a quinone + (S)-dihydroorotate | intracellular | 1.3.5.2 | BCA52141_I1185 | -
2'-Deoxyuridine 5'-diphosphate:oxidized-thioredoxin 2'-oxidoreductase | thioredoxin + UDP ⇌ thioredoxin disulfide + H2O + dUDP | intracellular | 1.17.4.1 | BCA52141_I0062 or BCA52141_II0739 or BCA52141_II0741 | -
ATP:dUDP phosphotransferase | H(+) + ATP + dUDP ⇌ dUTP(3-) + ADP | intracellular | 2.7.4.6 | BCA52141_I0617 or MetaCyc_GJV1_391_MONOMER | -
2'-Deoxycytidine diphosphate:oxidized-thioredoxin 2'-oxidoreductase | thioredoxin + CDP ⇌ thioredoxin disulfide + H2O + dCDP | intracellular | 1.17.4.1 | BCA52141_I0062 or BCA52141_II0739 or BCA52141_II0741 or MetaCyc_GJV1_2655_MONOMER or MetaCyc_GJV1_2656_MONOMER or MetaCyc_GJV1_42_MONOMER | -
ATP:dCMP phosphotransferase | dCDP + ADP ⇌ dCMP(2-) + ATP | intracellular | 2.7.4.14, 2.7.4.25, 2.7.4.- | BCA52141_I1657 or MetaCyc_GJV1_1043_MONOMER | -
2'-Deoxycytidine 5'-monophosphate phosphohydrolase | H2O + dCMP(2-) ⇌ 2'-deoxycytidine + phosphate | intracellular | 3.1.3.-, 3.1.3.5 | BCA52141_I0313 | -
Deoxycytidine aminohydrolase | H(+) + H2O + 2'-deoxycytidine ⇌ NH4(+) + 2'-deoxyuridine | intracellular | 3.5.4.14, 3.5.4.5 | MetaCyc_GJV1_764_MONOMER | -
Cytidine aminohydrolase | H(+) + H2O + cytidine ⇌ NH4(+) + uridine | intracellular | 3.5.4.5 | - | -
Cytosine aminohydrolase | H(+) + H2O + cytosine ⇌ NH4(+) + uracil | intracellular | 3.5.4.1 | MetaCyc_GJV1_2768_MONOMER | -
Uridine:phosphate alpha-D-ribosyltransferase | uridine + phosphate ⇌ uracil + alpha-D-ribose 1-phosphate(2-) | intracellular | 2.4.2.2, 2.4.2.3 | - | -
Uridine 5'-monophosphate phosphohydrolase | H2O + UMP(2-) ⇌ uridine + phosphate | intracellular | 3.1.3.1, 3.1.3.2, 3.1.3.25, 3.1.3.31, 3.1.3.5, 3.1.4.16 | BCA52141_I0313 | -
GTP:uridine 5'-phosphotransferase | H(+) + uridine + GTP ⇌ H(+) + GDP(2-) + UMP(2-) | intracellular | 2.7.1.48 | - | -
GTP:cytidine 5'-phosphotransferase | H(+) + cytidine + GTP ⇌ H(+) + GDP(2-) + CMP | intracellular | 2.7.1.-, 2.7.1.48 | - | -
UDP-glucose glucophosphohydrolase | H2O + UDP-D-glucose(2-) ⇌ 2 H(+) + UMP(2-) + alpha-D-glucose 1-phosphate(2-) | intracellular | 3.6.1.45, 3.6.1.8, 3.6.1.9 | BCA52141_I0027 | -
ATP:uridine 5'-phosphotransferase | H(+) + ADP + UMP(2-) ⇌ uridine + ATP | intracellular | 2.7.1.48 | - | -
dCDP nucleotidohydrolase | H2O + dCDP ⇌ H(+) + dCMP(2-) + phosphate | intracellular | 3.6.1.12, 3.6.1.15, 3.6.1.19, 3.6.1.6, 3.6.1.9 | BCA52141_I1657 | -
Cytidine-5'-monophosphate phosphohydrolase | H2O + CMP ⇌ cytidine + phosphate | intracellular | 3.1.3.1, 3.1.3.2, 3.1.3.5 | BCA52141_I0313 | -
ATP:cytidine 5'-phosphotransferase | H(+) + CMP + ADP ⇌ ATP + cytidine | intracellular | 2.7.1.-, 2.7.1.48, 2.7.1.76 | - | -
ATP:CDP phosphotransferase | H(+) + CDP + ATP ⇌ CTP(3-) + ADP | intracellular | 2.7.4.3, 2.7.4.6 | BCA52141_I0617 or MetaCyc_GJV1_391_MONOMER | -
CTP phosphohydrolase | H2O + CTP(3-) ⇌ H(+) + CDP + phosphate | intracellular | 3.1.3.2, 3.1.3.8, 3.1.4.16, 3.1.4.37, 3.6.1.15, 3.6.1.28, 3.6.1.3, 3.6.1.5, 3.6.1.6, 3.6.1.9, 3.6.3.44, 3.6.4.1, 3.6.4.12, 3.6.4.13, 3.6.4.2, 3.6.4.8, 3.6.4.9 | - | -
ATP:CMP phosphotransferase | CDP + ADP ⇌ ATP + CMP | intracellular | 2.7.4.14, 2.7.4.25, 2.7.4.3 | BCA52141_I1657 or MetaCyc_GJV1_1043_MONOMER | -